One subsystem of AGORA2 Escherichia coli HM65, a genome-scale metabolic model of Escherichia coli HM65, version 2.01: 12 reactions and 23 genes.

reaction | equation | compartment | EC | gene rule | PMID
Alanyl Aminopeptidase (Cys-Gly) | L-cysteinylglycine + H2O => L-cysteine + Glycine | cytosol | 3.4.11.1, 3.4.11.2, 3.4.11.23, 3.4.13.-, 3.4.13.18 | (WP_001018194.1 or HM65_RS11865) or HM65_RS16800 or HM65_RS06145 or HM65_RS03355 or HM65_RS24050 or HM65_RS03905 or (HM65_RS05535 or WP_000133524.1) or (HM65_RS21230 or HM65_RS03905) | -
Gamma-Glutamylcysteine Synthetase | ATP + L-cysteine + L-glutamate => ADP + gamma-L-Glutamyl-L-cysteine + H+ + phosphate | cytosol | 6.3.2.2 | WP_000611804.1 or HM65_RS15115 or WP_001130668.1 | -
Glutathione Synthetase | ATP + gamma-L-Glutamyl-L-cysteine + Glycine => ADP + Reduced glutathione + H+ + phosphate | cytosol | 6.3.2.3 | WP_000593259.1 or HM65_RS16200 | -
Glutathione: 15-HPETE oxidoreductase | 15(S)-HPETE(1-) + 2 Reduced glutathione <=> Oxidized glutathione + H2O + (15S)-15-Hydroxy-5,8,11-cis-13-trans-eicosatetraenoate | cytosol | - | HM65_RS01095 or WP_001154183.1 | -
glutathione disulfide reductase | 2 Reduced glutathione + NADP+ <=> Oxidized glutathione + H+ + NADPH | cytosol | 1.8.1.7 | HM65_RS20740 | -
Glutathione Peroxidase | 2 Reduced glutathione + Hydrogen peroxide => Oxidized glutathione + 2 H2O | cytosol | 1.11.1.9 | (WP_001154183.1 or HM65_RS01095) or (WP_001154183.1 or HM65_RS01095) | -
Glutathione:poly(4-glutamyl-cysteinyl)glycine 4-glutamylcysteinyltransferase | (gamma-Glutamylcysteine)n-glycine + Reduced glutathione <=> [Glu(-Cys)]n+1-Gly + Glycine | cytosol | - | WP_000595139.1 | -
5-Oxoproline Amidohydrolase (ATP-Hydrolysing) (Ir) | 5-oxoprolinate + ATP + 2 H2O => ADP + L-glutamate + H+ + phosphate | cytosol | 3.5.2.9 | WP_000105562.1 or HM65_RS16255 | -
(5-Glutamyl)-peptide:amino-acid 5-glutamyltransferase | L-3-Cyanoalanine + L-glutamate + H+ <=> gamma-Glutamyl-beta-cyanoalanine + H2O | cytosol | 2.3.2.2 | HM65_RS20460 | -
(5-Glutamyl)-peptide:amino-acid 5-glutamyltransferase | L-3-Cyanoalanine + L-glutamate + 2 H+ => gamma-Glutamyl-3-aminopropiononitrile + CO2 + H2O | cytosol | 2.3.2.2 | HM65_RS20460 | -
Gamma-glutamyltransferase | L-cysteinylglycine + L-glutamate => Reduced glutathione + H2O | cytosol | 2.3.2.2 | HM65_RS20460 | -
trypanothione:hydroperoxide oxidoreductase | N1,N8-Bis(glutathionyl)spermidine + Hydroperoxide <=> H2O + ROH + Trypanothione disulfide | cytosol | - | WP_001068682.1 | -

Subsystem: Glutathione metabolism